Unassigned in Blautia hydrogenotrophica DSM 10507
Subsystem of Blautia hydrogenotrophica DSM 10507 (danielriosgarza/hungerGamesModel), a genome-scale metabolic model of Blautia hydrogenotrophica DSM 10507. It holds 4 reactions and 5 genes.

reaction | equation | compartment | EC | gene rule | PMID
OAADC: Oxaloacetate Decarboxylase | H+ + Oxaloacetate → CO2 + pyruvate | cytoplasm | 1.1.1.38, 1.1.1.40, 4.1.1.3 | 476272.21.peg.3545 and 476272.21.peg.3546 | -
r0339: ATP:(R)-Glycerate 3-Phosphotransferase Ec:2.7.1.31 | ATP + D-glycerate → 3-Phospho-D-glycerate + ADP + H+ | cytoplasm | - | 476272.21.peg.2998 or 476272.21.peg.2494 | -
r0422: Isocitrate:NADP+ Oxidoreductase (Decarboxylating) Ec:1.1.1.42 | Isocitrate + NADP+ ⇌ oxalatosuccinate(3-) + H+ + NADPH | cytoplasm | 1.1.1.42 | 476272.21.peg.3355 | -
r0082: Oxalosuccinate:NADP+ Oxidoreductase (Decarboxylating) Ec:1.1.1.42 | oxalatosuccinate(3-) + H+ → 2-Oxoglutarate + CO2 | cytoplasm | 1.1.1.42 | 476272.21.peg.3355 | -